Pathway: Naphthalene degradation - Francisella philomiragia subsp. philomiragia ATCC 25017
KEGG pathway fph00626
Organism: Francisella philomiragia subsp. philomiragia ATCC 25017 (Prokaryotes > Bacteria > other Gammaproteobacteria > Francisella)
The steps and any description are KEGG's general ones. This genome's genes are matched to them by orthology.
Class: Metabolism > Xenobiotics biodegradation and metabolism

Reactions:
* 1-Hydroxymethylnaphthalene => 1-Naphthaldehyde. 1-Hydroxymethylnaphthalene + NAD+ <=> 1-Naphthaldehyde + NADH + H+ (R06917, EC 1.1.1.1). Catalysed by S-(hydroxymethyl)glutathione dehydrogenase / alcohol dehydrogenase: Fphi_0427.
* (2-Naphthyl)methanol => 2-Naphthaldehyde. (2-Naphthyl)methanol + NAD+ <=> 2-Naphthaldehyde + NADH + H+ (R06927, EC 1.1.1.1). Catalysed by S-(hydroxymethyl)glutathione dehydrogenase / alcohol dehydrogenase: Fphi_0427.
